blankName (saracardoso/Metabolic_Models): Glycerophospholipid metabolism
Organism: Homo sapiens
94 reactions and 109 genes.

reaction | equation | compartment | EC | gene rule | PMID
MAR00448 | ATP + glycerol → ADP + H+ + sn-glycerol-3-phosphate | mitochondria | 2.7.1.30 | GK5 or GK2 or GK or GK3 | 6316940
MAR00579 | sn-glycerol-3-phosphate + acyl-CoA pool → CoA + 1-acylglycerol-3P pool | mitochondria | 2.3.1.15 | GPAM or GPAT3 or GPAT4 or GPAT2 | 12573444, 17170135, 17389595
MAR00580 | 1-acylglycerol-3P pool + acyl-CoA pool → CoA + phosphatidate-CL pool | mitochondria | 2.3.1.51 | ABHD5 or AGPAT4 or MBOAT2 or AGPAT5 or AGPAT3 or AGPAT2 or MBOAT1 or LCLAT1 or AGPAT1 | 16620771
MAR00581 | CTP + H+ + phosphatidate-CL pool → CDP-diacylglycerol-CL pool + PPi | mitochondria | 2.7.7.41 | CDS2 or CDS1 | 1330695, 9115637
MAR00582 | CDP-diacylglycerol-CL pool + sn-glycerol-3-phosphate → CMP + H+ + PGP-CL pool | mitochondria | 2.7.8.5 | PGS1 | 10799718, 12531542, 566612
MAR00584 | H2O + PGP-CL pool → PG-CL pool + Pi | mitochondria | 3.1.3.27 | - | 10799718, 12531542, 566612
MAR00586 | CDP-diacylglycerol-CL pool + PG-CL pool → CL pool + CMP + H+ | mitochondria | 2.7.8.- | CRLS1 | 10799718, 12531542, 1550861, 566612, 7833797
MAR00481 | DHAP + H+ + NADH → NAD+ + sn-glycerol-3-phosphate | peroxisome | 1.1.1.8 | GPD1L or GPD1 | 17045662, 7772607 Closed in the default model.
MAR00589 | 1-acylglycerol-3P pool + acyl-CoA pool → CoA + phosphatidate-LD-PC pool | cytosol | 2.3.1.51 | ABHD5 or AGPAT4 or MBOAT2 or AGPAT5 or AGPAT3 or AGPAT2 or MBOAT1 or LCLAT1 or AGPAT1 | 16620771 Closed in the default model.
MAR00597 | H2O + phosphatidate-LD-PC pool → 1,2-diacylglycerol-LD-PC pool + Pi | cytosol | 3.1.3.4 | PLPP1 or LPIN2 or PLPPR2 or PLPPR4 or PLPPR3 or LPIN3 or LPIN1 or PLPP2 or PLPP5 or PLPP3 or PLPP4 | 8403799, 9370313 Closed in the default model.
MAR00625 | 1,2-diacylglycerol-LD-PC pool + CDP-choline → CMP + H+ + PC-LD pool | cytosol | 2.7.8.2 | CHPT1 or CEPT1 | 3029085, 6295501
MAR00623 | PC-LD pool + serine → choline + PS-LD pool | cytosol | 2.7.8.29 | PTDSS1 | 10718344, 10600531
MAR00636 | ATP + choline → ADP + H+ + phosphocholine | cytosol | 2.7.1.32 | CHKB or CHKA | 11964179, 1618328, 199433, 9370318
MAR00638 | CTP + H+ + phosphocholine → CDP-choline + PPi | cytosol | 2.7.7.15 | PCYT1B or PCYT1A | 10480912, 2557076, 8385107, 9593753
MAR00468 | 1,2-diacylglycerol-bile-PC pool + CDP-choline → bile-PC pool + CMP + H+ | cytosol | 2.7.8.2 | CHPT1 or CEPT1 | 3029085, 6295501 Closed in the default model.
MAR08424 | H2O + phosphocholine → choline + Pi | cytosol | 3.1.3.75 | PHOSPHO1 | - Closed in the default model.
MAR00640 | acetyl-CoA + choline → acetylcholine + CoA | cytosol | 2.3.1.6 | CHAT | - Closed in the default model.
MAR00641 | acetylcholine + H2O → acetate + choline + H+ | cytosol | 3.1.1.7, 3.1.1.8 | ACHE or BCHE | - Closed in the default model.
MAR00627 | H+ + PS-LD pool → CO2 + PE-LD pool | cytosol | 4.1.1.65 | PISD | -
MAR00622 | PE-LD pool + serine → ethanolamine + PS-LD pool | cytosol | 2.7.8.29 | PTDSS2 | 15052332 Closed in the default model.
MAR00647 | ethanolamine → acetaldehyde + H+ + NH3 | cytosol | 4.3.1.7 | - | - Closed in the default model.
MAR00648 | ATP + ethanolamine → ADP + ethanolamine-phosphate + H+ | cytosol | 2.7.1.82 | CHKB or CHKA or ETNK1 or ETNK2 | 216713, 9370318 Closed in the default model.
MAR00649 | ethanolamine-phosphate + H2O → ethanolamine + Pi | cytosol | 3.1.3.75 | PHOSPHO1 | 14983068 Closed in the default model.
MAR00651 | CTP + ethanolamine-phosphate + H+ → CDP-ethanolamine + PPi | cytosol | 2.7.7.14 | PCYT2 | 8385107
MAR00614 | 1,2-diacylglycerol-LD-PE pool + CDP-ethanolamine → CMP + H+ + PE-LD pool | cytosol | 2.7.8.1 | CEPT1 or SELENOI | 17132865
MAR00642 | H2O + PE-LD pool → ethanolamine + H+ + phosphatidate-LD-PE pool | cytosol | 3.1.4.4 | PLD1 or PLD3 or PLD2 or PLD4 | 1869526 Closed in the default model.
MAR00598 | H2O + phosphatidate-LD-PE pool → 1,2-diacylglycerol-LD-PE pool + Pi | cytosol | 3.1.3.4 | PLPP1 or LPIN2 or PLPPR2 or PLPPR4 or PLPPR3 or LPIN3 or LPIN1 or PLPP2 or PLPP5 or PLPP3 or PLPP4 | 8403799, 9370313
MAR00643 | H2O + PE-LD pool → 1-acyl-PE pool + H+ + fatty acid pool | cytosol | 3.1.1.4 | PLA2G10 or PLA2G3 or PLA2G4C or PLA2G4A or PLA2G2D or PLA2G12A or PLA2G5 or PLA2G12B or PLA2G2F or PLA2G4D or PLB1 or PLA2G4F or JMJD7-PLA2G4B or PLA2G1B or PLAAT3 or PLA2G6 or PLA2G2C or PLA2G4E or PLA2G2A or PLA2G2E or PLA2G4B | -
MAR00644 | 1-acyl-PE pool + acyl-CoA pool → CoA + PE-LD pool | cytosol | 2.3.1.23 | LPCAT2 or LPCAT3 or LPCAT1 or LPCAT4 | - Closed in the default model.
MAR00653 | PE-LD pool + SAM → H+ + PE-NME-LD pool + SAH | cytosol | 2.1.1.17 | PEMT | -
MAR00654 | PE-NME-LD pool + SAM → H+ + PPE-NME2-LD pool + SAH | cytosol | 2.1.1.17 | PEMT | 12431977
MAR00657 | PPE-NME2-LD pool + SAM → H+ + PC-LD pool + SAH | cytosol | 2.1.1.17 | PEMT | 12431977
MAR00629 | H2O + PC-LD pool → choline + H+ + phosphatidate-LD-PC pool | cytosol | 3.1.4.4 | PLD1 or PLD3 or PLD2 or PLD4 or PLD6 | 10425394, 10818442, 1869526 Closed in the default model.
MAR00630 | H2O + PC-LD pool → 2-lysolecithin pool + H+ + fatty acid pool | cytosol | 3.1.1.4 | PLA2G10 or PLA2G3 or PLA2G4C or PLA2G4A or PLA2G2D or PLA2G12A or PLA2G5 or PLA2G12B or PLA2G2F or PLA2G4D or PLB1 or PLA2G4F or JMJD7-PLA2G4B or PLA2G1B or PLAAT3 or PLA2G6 or PLA2G2C or PLA2G4E or PLA2G2A or PLA2G2E or PLA2G4B | 11275266, 14744027, 7356635 Closed in the default model.
MAR00632 | 2-lysolecithin pool + acyl-CoA pool → CoA + PC-LD pool | cytosol | 2.3.1.23 | LPCAT2 or LPCAT3 or LPCAT1 or LPCAT4 | -
MAR00634 | cholesterol + PC-LD pool → 2-lysolecithin pool + cholesterol-ester pool | cytosol | 2.3.1.43 | LCAT | 4335615, 4340992, 9829992 Closed in the default model.
MAR00633 | 2-lysolecithin pool + H2O → H+ + sn-glycerol-3-PC + fatty acid pool | cytosol | 3.1.1.5 | LYPLA2 or PNPLA6 or PLA2G15 or LGALS13 or CLC or PLA2G4A or LYPLA1 or PNPLA7 or PNPLA8 or PLB1 or ASPG or CLCF1 | - Closed in the default model.
MAR00635 | H2O + sn-glycerol-3-PC → choline + H+ + sn-glycerol-3-phosphate | cytosol | 3.1.4.2 | GPCPD1 | -
MAR00483 | sn-glycerol-3-phosphate [cytosol] + ubiquinone [mitochondria] → DHAP [cytosol] + ubiquinol [mitochondria] | several | 1.1.5.3 | GPD2 | 11955283, 2115809, 2923620, 3338458, 340460, 8401296, 8549872, 8579375, 9171333, 9244403, 9559543 Closed in the default model.
MAR00478 | DHAP + H+ + NADPH → NADP+ + sn-glycerol-3-phosphate | cytosol | 1.1.1.94 | GPD1 | 16460752 Closed in the default model.
MAR00482 | FAD + sn-glycerol-3-phosphate → DHAP + FADH2 | cytosol | 1.1.5.3 | GPD2 | - Closed in the default model.
MAR00479 | DHAP + H+ + NADH → NAD+ + sn-glycerol-3-phosphate | cytosol | 1.1.1.8 | GPD1L or GPD1 | 17045662, 7772607 Closed in the default model.
MAR01615: Phosphatidyl-CMP: Glycerophosphate Phosphatidyltransferase | sn-glycerol-3-phosphate + CDP-diacylglycerol-CL pool → CMP + H+ + PGP-CL pool | cytosol | 2.7.8.11 | PGS1 | 10799718
MAR01612: Phosphatidylglycerol Phosphate Phosphatase (Homo Sapiens) | H2O + PGP-CL pool → Pi + PG-CL pool | cytosol | 3.1.3.27 | PTPMT1 | 10799718
MAR00129: Cardiolipin Synthase (Homo Sapiens) | PG-CL pool + CDP-diacylglycerol-CL pool → CL pool + CMP + H+ | cytosol | 2.3.1.21 | CRLS1 | 10799718
MAR09805 | H2O + sn-glycerol-3-PC → glycerol + H+ + phosphocholine | cytosol | 3.1.4.38 | ENPP6 | - Closed in the default model.
MAR00450 | ATP + glycerol → ADP + H+ + sn-glycerol-3-phosphate | cytosol | 2.7.1.30 | GK5 or GK2 or GK or GK3 | 15845384, 6316940
MAR09951: Glycerophosphocholine Phosphodiesterase | H2O + sn-glycerol-3-PC → choline + H+ + Glycerol 2-Phosphate | cytosol | 3.1.4.2 | GPCPD1 | 182119, 3829393
MAR07597 | alkyl-glycerone-3-phosphate + 2 H+ + NADPH + fatty acid pool → 2-acyl-1-alkyl-sn-glycero-3-phosphate + H2O + NADP+ | cytosol | - | - | - Closed in the default model.
MAR00645 | 1-acyl-PE pool + H2O → H+ + sn-glycerol-3-PE + fatty acid pool | cytosol | 3.1.1.5 | LYPLA2 or PNPLA6 or PLA2G15 or LGALS13 or CLC or PLA2G4A or LYPLA1 or PNPLA7 or PNPLA8 or PLB1 or ASPG or CLCF1 | -
MAR00646 | H2O + sn-glycerol-3-PE → ethanolamine + H+ + sn-glycerol-3-phosphate | cytosol | 3.1.4.2 | GPCPD1 | -
MAR00615 | 1,2-diacylglycerol-LD-PS pool + CDP-ethanolamine → CMP + H+ + PE-PS-LD pool | cytosol | 2.7.8.1 | CEPT1 or SELENOI | 17132865
MAR00616 | CO2 + PE-PS-LD pool → H+ + PS-LD pool | cytosol | 4.1.1.65 | PISD | 15052332, 6859873, 9211308
MAR00660 | H2O + PS-LD pool → H+ + phosphatidate-LD-PS pool + serine | cytosol | 3.1.4.4 | PLD1 or PLD3 or PLD2 or PLD4 | 11182251 Closed in the default model.
MAR00599 | H2O + phosphatidate-LD-PS pool → 1,2-diacylglycerol-LD-PS pool + Pi | cytosol | 3.1.3.4 | PLPP1 or LPIN2 or PLPPR2 or PLPPR4 or PLPPR3 or LPIN3 or LPIN1 or PLPP2 or PLPP5 or PLPP3 or PLPP4 | 8403799, 9370313
MAR04627 | ethanolamine-phosphate + SAM → H+ + N-methylethanolamine-phosphate + SAH | cytosol | 2.1.1.103 | CYP27A1 | 2403362 Closed in the default model.
MAR04838 | N-methylethanolamine-phosphate + SAM → 2 H+ + phosphodimethylethanolamine + SAH | cytosol | 2.1.1.103 | CYP27A1 | 2403362 Closed in the default model.
MAR04839 | phosphodimethylethanolamine + SAM → phosphocholine + SAH | cytosol | 2.1.1.103 | CYP27A1 | 2403362 Closed in the default model.
MAR00590 | 1-acylglycerol-3P pool + acyl-CoA pool → CoA + phosphatidate-LD-PE pool | cytosol | 2.3.1.51 | ABHD5 or AGPAT4 or MBOAT2 or AGPAT5 or AGPAT3 or AGPAT2 or MBOAT1 or LCLAT1 or AGPAT1 | 16620771 Closed in the default model.
MAR00591 | 1-acylglycerol-3P pool + acyl-CoA pool → CoA + phosphatidate-LD-PS pool | cytosol | 2.3.1.51 | ABHD5 or AGPAT4 or MBOAT2 or AGPAT5 or AGPAT3 or AGPAT2 or MBOAT1 or LCLAT1 or AGPAT1 | 16620771
MAR00592 | 1-acylglycerol-3P pool + acyl-CoA pool → CoA + phosphatidate-LD-PI pool | cytosol | 2.3.1.51 | ABHD5 or AGPAT4 or MBOAT2 or AGPAT5 or AGPAT3 or AGPAT2 or MBOAT1 or LCLAT1 or AGPAT1 | 16620771
MAR00600 | H2O + phosphatidate-LD-PI pool → 1,2-diacylglycerol-LD-PI pool + Pi | cytosol | 3.1.3.4 | PLPP1 or LPIN2 or PLPPR2 or PLPPR4 or PLPPR3 or LPIN3 or LPIN1 or PLPP2 or PLPP5 or PLPP3 or PLPP4 | 8403799, 9370313 Closed in the default model.
MAR00607 | CDP-diacylglycerol-LD-PI pool + PPi ⇌ CTP + H+ + phosphatidate-LD-PI pool | cytosol | 2.7.7.41 | CDS2 or CDS1 | 1330695, 9370329
MAR00121: Phosphatidate Cytidylyltransferase | CTP + H+ + phosphatidate-LD-PI pool → CDP-diacylglycerol-LD-PI pool + PPi | cytosol | 2.7.7.41 | CDS2 or CDS1 | -
MAR00610 | CDP-diacylglycerol-LD-PI pool + inositol → CMP + H+ + PI pool | cytosol | 2.7.8.11 | CDIPT | 9370331
MAR00593 | 1-acylglycerol-3P pool + acyl-CoA pool → CoA + phosphatidate-LD-SM pool | cytosol | 2.3.1.51 | ABHD5 or AGPAT4 or MBOAT2 or AGPAT5 or AGPAT3 or AGPAT2 or MBOAT1 or LCLAT1 or AGPAT1 | 16620771
MAR00601 | H2O + phosphatidate-LD-SM pool → 1,2-diacylglycerol-LD-SM pool + Pi | cytosol | 3.1.3.4 | PLPP1 or LPIN2 or PLPPR2 or PLPPR4 or PLPPR3 or LPIN3 or LPIN1 or PLPP2 or PLPP5 or PLPP3 or PLPP4 | 8403799, 9370313
MAR00594 | 1-acylglycerol-3P-bile-PC pool + acyl-CoA-bile-PC pool → CoA + phosphatidate-bile-PC pool | cytosol | 2.3.1.51 | ABHD5 or AGPAT4 or MBOAT2 or AGPAT5 or AGPAT3 or AGPAT2 or MBOAT1 or LCLAT1 or AGPAT1 | 16620771 Closed in the default model.
MAR00602 | H2O + phosphatidate-bile-PC pool → 1,2-diacylglycerol-bile-PC pool + Pi | cytosol | 3.1.3.4 | PLPP1 or LPIN2 or PLPPR2 or PLPPR4 or PLPPR3 or LPIN3 or LPIN1 or PLPP2 or PLPP5 or PLPP3 or PLPP4 | 15258914, 17463059 Closed in the default model.
MAR00613 | CDP-diacylglycerol-LD-PI pool + inositol → CMP + H+ + PI pool | endoplasmic reticulum | 2.7.8.11 | CDIPT | 9370331
MAR07591 | NADP+ + 1-acylglycerol-3P pool ⇌ acylglycerone-phosphate + H+ + NADPH | cytosol | 1.1.1.2 | AKR1A1 | 7669785
MAR07594 | acylglycerone-phosphate + Hydroxy Alkyl Chain → alkyl-glycerone-3-phosphate + H+ + fatty acid pool | peroxisome | 2.5.1.26 | AGPS | -
MAR07612 | 2-acetyl-1-alkyl-sn-glycero-3-phosphocholine + H2O → 1-organyl-2-lyso-sn-glycero-3-phosphocholine + acetate + H+ | extracellular | 3.1.1.47 | PLA2G7 | -
MAR07755 | ATP + glycerone → ADP + DHAP + H+ | extracellular | 2.7.1.29 | TKFC | -
MAR08362 | acetylcholine + CoA → acetyl-CoA + choline | nucleus | 2.3.1.6 | CHAT | - Closed in the default model.
MAR08421 | acetylcholine + H2O → acetate + choline + H+ | extracellular | 3.1.1.7, 3.1.1.8 | ACHE or BCHE | - Closed in the default model.
MAR08519 | 2-acetyl-1-alkyl-sn-glycero-3-phosphocholine + H2O → 1-alkyl-2-lysoglycerol-3-phosphocholine + acetate + H+ | extracellular | 3.1.1.47 | PLA2G7 | -
MAR08522 | 1-radyl-2-acyl-sn-glycero-3-phosphocholine + H2O → 1-alkyl-2-lysoglycerol-3-phosphocholine + H+ + fatty acid pool | cytosol | - | - | - Closed in the default model.
MAR08521 | 1-alkyl-2-lysoglycerol-3-phosphocholine + acetyl-CoA → 2-acetyl-1-alkyl-sn-glycero-3-phosphocholine + CoA | cytosol | - | LPCAT2 or LPCAT1 or LPCAT4 | - Closed in the default model.
MAR07611 | 2-acetyl-1-alkyl-sn-glycero-3-phosphocholine + H2O → 1-organyl-2-lyso-sn-glycero-3-phosphocholine + acetate + H+ | cytosol | 3.1.1.47 | PAFAH1B1 or PAFAH1B3 or PAFAH2 or ASPG or PAFAH1B2 | - Closed in the default model.
MAR07613 | 1-organyl-2-lyso-sn-glycero-3-phosphocholine + acetyl-CoA → 2-acetyl-1-alkyl-sn-glycero-3-phosphocholine + CoA | cytosol | 2.3.1.67 | LPCAT2 or LPCAT1 | - Closed in the default model.
MAR08518 | 2-acetyl-1-alkyl-sn-glycero-3-phosphocholine + H2O → 1-alkyl-2-lysoglycerol-3-phosphocholine + acetate + H+ | cytosol | 3.1.1.47 | PAFAH1B1 or PAFAH1B3 or PAFAH2 or ASPG or PAFAH1B2 | - Closed in the default model.
MAR03824: RE3378C | 1-alkyl-2-lysoglycerol-3-phosphocholine + H2O → choline + H+ + 1-Alkyl-Sn-Glycerol 3-Phosphate | cytosol | 1.14.14.1 | - | - Closed in the default model.
MAR03382: RE3039C | acetyl-CoA + 1-Alkyl-Sn-Glycerol 3-Phosphate ⇌ CoA + 1-Alkyl-2-Acetyl-Sn-Glycerol 3-Phosphate | cytosol | - | - | -
MAR03383: Alkylacetylglycerophosphatase | H2O + 1-Alkyl-2-Acetyl-Sn-Glycerol 3-Phosphate ⇌ 1-alkyl-2-acetyl-sn-glycerol + Pi | cytosol | 3.1.3.59 | - | 8786821
MAR08523 | H2O + PC-LD pool → choline + H+ + phosphatidate-LD-PC pool | Golgi apparatus | 3.1.4.4 | PLD1 or PLD3 or PLD2 or PLD4 | - Closed in the default model.
MAR00122: Phosphatidate Cytidylyltransferase | CTP + H+ + phosphatidate-LD-PI pool → PPi + CDP-diacylglycerol-LD-PI pool | mitochondria | 2.7.7.41 | CDS2 or CDS1 | -
MAR00141: Diacylglycerol Phosphate Kinase (Homo Sapiens) | 1,2-diacylglycerol-LD-TAG pool + ATP → ADP + H+ + phosphatidate-LD-TAG pool | nucleus | 2.7.1.107 | DGKZ or DGKI | - Closed in the default model.
MAR01606: Phosphatidylethanolamine N-Methyltransferase | PE-LD pool + 3 SAM → 3 H+ + PC-LD pool + 3 SAH | endoplasmic reticulum | 2.1.1.17 | PEMT | 9989271
MAR08525 | H2O + PC-LD pool → choline + H+ + phosphatidate-LD-PC pool | endoplasmic reticulum | 3.1.4.4 | PLD1 or PLD3 or PLD2 or PLD4 | - Closed in the default model.
MAR01658: Phosphatidylserine Decarboxylase | H+ + PS-LD pool → CO2 + PE-LD pool | mitochondria | 4.1.1.65 | PISD | 15052331, 9370338
MAR01603: Phosphatidylethanolamine N-Methyltransferase | PE-LD pool + 3 SAM → 3 H+ + 3 SAH + PC-LD pool | mitochondria | 2.1.1.17 | PEMT | 9989271
MAR01586: Choline Phosphatase | H2O + PC-LD pool → choline + H+ + phosphatidate-LD-PC pool | mitochondria | 3.1.4.4 | PLD1 | 11481335, 8530346 Closed in the default model.
MAR03354: Alcohol Dehydrogenase (NADP+) | alkyl-glycerone-3-phosphate + H+ + NADPH → NADP+ + 1-Alkyl-Sn-Glycerol 3-Phosphate | cytosol | 1.1.1.2 | AKR1A1 | 3615425